# Cardiolipin Biosynthesis CL(8:0/11:0/i-21:0/22:0) (SMP0226969)

Organism: Homo sapiens
Category: Metabolite Pathway / Metabolic

## Description
Cardiolipin (CL) is an important component of the inner mitochondrial membrane where it constitutes about 20% of the total lipid composition. It is essential for the optimal function of numerous enzymes that are involved in mitochondrial energy metabolism (Wikipedia). Cardiolipin biosynthesis occurs mainly in the mitochondria, but there also exists an alternative synthesis route for CDP-diacylglycerol that takes place in the endoplasmic reticulum. This second route may supplement this pathway. All membrane-localized enzymes are coloured dark green in the image. First, dihydroxyacetone phosphate (or glycerone phosphate) from glycolysis is used by the cytosolic enzyme glycerol-3-phosphate dehydrogenase [NAD(+)] to synthesize sn-glycerol 3-phosphate. Second, the mitochondrial outer membrane enzyme glycerol-3-phosphate acyltransferase esterifies an acyl-group to the sn-1 position of sn-glycerol 3-phosphate to form 1-acyl-sn-glycerol 3-phosphate (lysophosphatidic acid or LPA). Third, the enzyme 1-acyl-sn-glycerol-3-phosphate acyltransferase converts LPA into phosphatidic acid (PA or 1,2-diacyl-sn-glycerol 3-phosphate) by esterifying an acyl-group to the sn-2 position of the glycerol backbone. PA is then transferred to the inner mitochondrial membrane to continue cardiolipin synthesis. Fourth, magnesium-dependent phosphatidate cytidylyltransferase catalyzes the conversion of PA into CDP-diacylglycerol. Fifth, CDP-diacylglycerol--glycerol-3-phosphate 3-phosphatidyltransferase synthesizes phosphatidylglycerophosphate (PGP). Sixth, phosphatidylglycerophosphatase and protein-tyrosine phosphatase dephosphorylates PGP to form phosphatidylglycerol (PG). Last, cardiolipin synthase catalyzes the synthesis of cardiolipin by transferring a phosphatidyl group from a second CDP-diacylglycerol to PG. It requires a divalent metal cation cofactor.

## References
PMID 16678169, PMID 21173190, PMID 22409430, PMID 16460752, PMID 24549054, PMID 7772607, PMID 14702039, PMID 17974005